SRR9274634.asm1 (Gibbons-Lab/2021_microbiome_course_data): Heavy Metal Tolerance
Organism: an organism or community that the file does not name
4 reactions and 3 genes.
The model file names no subsystems; reactions are grouped by the subsystem or pathway that their identifiers have in BiGG, VMH, KEGG or MetaCyc, so a group may be only a fragment of its pathway.

1. Cadmium  Cd2  transport out via proton antiport  cytosolexternal
   Cadmium [cytosol] + H+ [periplasm] → Cadmium [extracellular space] + H+ [cytosol]
   Genes: k141_223_7 and k141_35_32 and k141_35_33

2. Cadmium  Cd2  transport out via proton antiport  periplasmexternal
   Cadmium [periplasm] + H+ [periplasm] → Cadmium [extracellular space] + H+ [cytosol]
   Genes: k141_223_7 and k141_35_32 and k141_35_33

3. Zinc  Zn2  transport out via proton antiport  cytosolexternal
   H+ [periplasm] + Zinc [cytosol] → H+ [cytosol] + Zinc [extracellular space]
   Genes: k141_223_7 and k141_35_32 and k141_35_33

4. Zinc  Zn2  transport out via proton antiport  periplasmexternal
   H+ [periplasm] + Zinc [periplasm] → H+ [cytosol] + Zinc [extracellular space]
   Genes: k141_223_7 and k141_35_32 and k141_35_33